Pathway: Metabolic pathways - Paenarthrobacter ureafaciens (part 1 of 7)
KEGG pathway pue01100
Organism: Paenarthrobacter ureafaciens (Prokaryotes > Bacteria > Actinomycetota > Paenarthrobacter)
The steps and any description are KEGG's general ones. This genome's genes are matched to them by orthology.
Class: Pathway map

## Pentose phosphate pathway (Pentose phosphate cycle) (module M00004, complete in this genome)
Step 1: beta-D-Glucose 6-phosphate <=> D-Glucono-1,5-lactone 6-phosphate. beta-D-Glucose 6-phosphate + NADP+ <=> D-Glucono-1,5-lactone 6-phosphate + NADPH + H+ (R02736, EC 1.1.1.363, 1.1.1.49). Catalysed by glucose-6-phosphate 1-dehydrogenase: FV140_10615, FV140_12855. Alternatively: beta-D-Glucose 6-phosphate + NAD+ <=> D-Glucono-1,5-lactone 6-phosphate + NADH + H+ (R10907, EC 1.1.1.363). Catalysed by glucose-6-phosphate 1-dehydrogenase: FV140_10615, FV140_12855.
Step 2: D-Glucono-1,5-lactone 6-phosphate <=> 6-Phospho-D-gluconate. D-Glucono-1,5-lactone 6-phosphate + H2O <=> 6-Phospho-D-gluconate (R02035, EC 3.1.1.31). Catalysed by 6-phosphogluconolactonase: pgl (FV140_10605).
Step 3: 6-Phospho-D-gluconate <=> D-Ribulose 5-phosphate. 6-Phospho-D-gluconate + NADP+ <=> D-Ribulose 5-phosphate + CO2 + NADPH + H+ (R01528, EC 1.1.1.44). Catalysed by 6-phosphogluconate dehydrogenase: gnd (FV140_00015), gndA (FV140_12195). Alternatively: 6-Phospho-D-gluconate + NAD+ <=> D-Ribulose 5-phosphate + CO2 + NADH + H+ (R10221, EC 1.1.1.343). Catalysed by 6-phosphogluconate dehydrogenase: gnd, gndA.
Step 4: D-Ribulose 5-phosphate <=> D-Xylulose 5-phosphate (R01529, EC 5.1.3.1). Catalysed by ribulose-phosphate 3-epimerase: rpe (FV140_08965).
Step 5: From the product of step 3: D-Ribulose 5-phosphate <=> D-Ribose 5-phosphate. D-Ribose 5-phosphate <=> D-Ribulose 5-phosphate (R01056, EC 5.3.1.6). Catalysed by ribose 5-phosphate isomerase B: FV140_05675, FV140_12020, FV140_21635.
Step 6: D-Ribose 5-phosphate + D-Xylulose 5-phosphate <=> Sedoheptulose 7-phosphate + D-Glyceraldehyde 3-phosphate. Sedoheptulose 7-phosphate + D-Glyceraldehyde 3-phosphate <=> D-Ribose 5-phosphate + D-Xylulose 5-phosphate (R01641, EC 2.2.1.1). Catalysed by transketolase: FV140_10630, FV140_21605, FV140_21610.
Step 7: Sedoheptulose 7-phosphate + D-Glyceraldehyde 3-phosphate <=> D-Erythrose 4-phosphate + D-Fructose 6-phosphate (R08575, EC 2.2.1.2). Catalysed by transaldolase: tal (FV140_10625).
Step 8: D-Erythrose 4-phosphate + D-Xylulose 5-phosphate <=> D-Fructose 6-phosphate + D-Glyceraldehyde 3-phosphate. D-Fructose 6-phosphate + D-Glyceraldehyde 3-phosphate <=> D-Erythrose 4-phosphate + D-Xylulose 5-phosphate (R01067, EC 2.2.1.1). Catalysed by transketolase: FV140_10630, FV140_21605, FV140_21610.
Step 9: D-Fructose 6-phosphate <=> alpha-D-Glucose 6-phosphate. alpha-D-Glucose 6-phosphate <=> D-Fructose 6-phosphate (R13199, EC 5.3.1.9). Catalysed by glucose-6-phosphate isomerase: FV140_10620.
Step 10: alpha-D-Glucose 6-phosphate <=> beta-D-Glucose 6-phosphate (R02739, EC 5.3.1.9). Catalysed by glucose-6-phosphate isomerase: FV140_10620.

## Glycolysis (Embden-Meyerhof pathway), glucose => pyruvate (module M00001, complete in this genome)
Step 1: alpha-D-Glucose <=> alpha-D-Glucose 6-phosphate. ATP + alpha-D-Glucose <=> ADP + alpha-D-Glucose 6-phosphate (R01786, EC 2.7.1.2). Catalysed by glucokinase: FV140_03840, FV140_07200, FV140_08325, FV140_09170. Alternatively: Polyphosphate + alpha-D-Glucose <=> Polyphosphate + alpha-D-Glucose 6-phosphate (R02189, EC 2.7.1.63). Catalysed by polyphosphate glucokinase: FV140_08535.
Step 2: alpha-D-Glucose 6-phosphate <=> D-Fructose 6-phosphate. Reaction R13199 (FV140_10620), as in step 9 of module M00004.
Step 3: D-Fructose 6-phosphate <=> D-Fructose 1,6-bisphosphate. ATP + D-Fructose 6-phosphate <=> ADP + D-Fructose 1,6-bisphosphate (R00756, EC 2.7.1.11). Catalysed by 6-phosphofructokinase 2: FV140_09150; ATP-dependent phosphofructokinase / diphosphate-dependent phosphofructokinase: FV140_09715, FV140_16230.
Step 4: D-Fructose 1,6-bisphosphate <=> Glycerone phosphate + D-Glyceraldehyde 3-phosphate (R01068, EC 4.1.2.13). Catalysed by fructose-bisphosphate aldolase, class II: fbaA (FV140_02830), FV140_07210.
Step 5: Glycerone phosphate <=> D-Glyceraldehyde 3-phosphate. D-Glyceraldehyde 3-phosphate <=> Glycerone phosphate (R01015, EC 5.3.1.1). Catalysed by triosephosphate isomerase (TIM): FV140_10590.
Step 6: D-Glyceraldehyde 3-phosphate <=> 3-Phospho-D-glyceroyl phosphate. D-Glyceraldehyde 3-phosphate + Orthophosphate + NAD+ <=> 3-Phospho-D-glyceroyl phosphate + NADH + H+ (R01061, EC 1.2.1.12, 1.2.1.59). Catalysed by glyceraldehyde 3-phosphate dehydrogenase (phosphorylating): gap (FV140_10580), FV140_12155; glyceraldehyde-3-phosphate dehydrogenase (NAD(P)+) (phosphorylating): FV140_12360. Alternatively: D-Glyceraldehyde 3-phosphate + Orthophosphate + NADP+ <=> 3-Phospho-D-glyceroyl phosphate + NADPH + H+ (R01063, EC 1.2.1.59). Catalysed by glyceraldehyde-3-phosphate dehydrogenase (NAD(P)+) (phosphorylating): FV140_12360.
Step 7: 3-Phospho-D-glyceroyl phosphate <=> 3-Phospho-D-glycerate. ATP + 3-Phospho-D-glycerate <=> ADP + 3-Phospho-D-glyceroyl phosphate (R01512, EC 2.7.2.3). Catalysed by phosphoglycerate kinase: FV140_10585.
Step 8: 3-Phospho-D-glycerate <=> 2-Phospho-D-glycerate. 2-Phospho-D-glycerate <=> 3-Phospho-D-glycerate (R01518, EC 5.4.2.11). Catalysed by 2,3-bisphosphoglycerate-dependent phosphoglycerate mutase: FV140_04550, FV140_12760, FV140_21265.
Step 9: 2-Phospho-D-glycerate <=> Phosphoenolpyruvate. 2-Phospho-D-glycerate <=> Phosphoenolpyruvate + H2O (R00658, EC 4.2.1.11). Catalysed by enolase 1/2/3: FV140_06340, FV140_12755.
Step 10: Phosphoenolpyruvate <=> Pyruvate. ATP + Pyruvate <=> ADP + Phosphoenolpyruvate (R00200, EC 2.7.1.40). Catalysed by pyruvate kinase: pyk (FV140_09070).

## Citrate cycle (TCA cycle, Krebs cycle) (module M00009, complete in this genome)
Step 1: Acetyl-CoA + Oxaloacetate <=> Citrate. Citrate + CoA <=> Acetyl-CoA + H2O + Oxaloacetate (R00351, EC 2.3.3.1, 2.3.3.5). Catalysed by citrate synthase: FV140_15325; 2-methylcitrate synthase: FV140_08085.
Step 2: Citrate <=> Isocitrate. Citrate <=> cis-Aconitate + H2O (R01325, EC 4.2.1.3). Catalysed by aconitate hydratase A / 2-methylisocitrate dehydratase: acnA (FV140_08790). Then: Isocitrate <=> cis-Aconitate + H2O (R01900, EC 4.2.1.3). Catalysed by aconitate hydratase A / 2-methylisocitrate dehydratase: acnA. Alternatively: Citrate <=> Isocitrate (R01324, EC 4.2.1.3). Catalysed by aconitate hydratase A / 2-methylisocitrate dehydratase: acnA.
Step 3: Isocitrate <=> 2-Oxoglutarate. Isocitrate + NADP+ <=> Oxalosuccinate + NADPH + H+ (R01899, EC 1.1.1.42). Catalysed by isocitrate dehydrogenase: FV140_06075. Then: Oxalosuccinate <=> 2-Oxoglutarate + CO2 (R00268, EC 1.1.1.42). Catalysed by isocitrate dehydrogenase: FV140_06075. Alternatively: Isocitrate + NADP+ <=> 2-Oxoglutarate + CO2 + NADPH + H+ (R00267, EC 1.1.1.42). Catalysed by isocitrate dehydrogenase: FV140_06075.
Step 4: 2-Oxoglutarate + Enzyme N6-(lipoyl)lysine => [Dihydrolipoyllysine-residue succinyltransferase] S-succinyldihydrolipoyllysine. 2-Oxoglutarate + Thiamin diphosphate <=> 3-Carboxy-1-hydroxypropyl-ThPP + CO2 (R00621, EC 1.2.4.2). Catalysed by multifunctional 2-oxoglutarate metabolism enzyme: FV140_14420. Then: 3-Carboxy-1-hydroxypropyl-ThPP + Enzyme N6-(lipoyl)lysine <=> [Dihydrolipoyllysine-residue succinyltransferase] S-succinyldihydrolipoyllysine + Thiamin diphosphate (R03316, EC 1.2.4.2). Catalysed by multifunctional 2-oxoglutarate metabolism enzyme: FV140_14420. Alternatively: 2-Oxoglutarate + Enzyme N6-(lipoyl)lysine <=> [Dihydrolipoyllysine-residue succinyltransferase] S-succinyldihydrolipoyllysine + CO2 (R01700, EC 1.2.4.2). Catalysed by multifunctional 2-oxoglutarate metabolism enzyme: FV140_14420.
Step 5: [Dihydrolipoyllysine-residue succinyltransferase] S-succinyldihydrolipoyllysine => Succinyl-CoA + Enzyme N6-(dihydrolipoyl)lysine. Succinyl-CoA + Enzyme N6-(dihydrolipoyl)lysine <=> CoA + [Dihydrolipoyllysine-residue succinyltransferase] S-succinyldihydrolipoyllysine (R02570, EC 2.3.1.61). Catalysed by multifunctional 2-oxoglutarate metabolism enzyme: FV140_14420.
Step 6: Enzyme N6-(dihydrolipoyl)lysine <=> Enzyme N6-(lipoyl)lysine. Enzyme N6-(dihydrolipoyl)lysine + NAD+ <=> Enzyme N6-(lipoyl)lysine + NADH + H+ (R07618, EC 1.8.1.4). Catalysed by dihydrolipoyl dehydrogenase: lpdA (FV140_01550), lpdA (FV140_08630).
Step 7: Succinyl-CoA <=> Succinate. ATP + Succinate + CoA <=> ADP + Orthophosphate + Succinyl-CoA (R00405, EC 6.2.1.5). Catalysed by succinyl-CoA synthetase alpha subunit: sucD (FV140_05375); succinyl-CoA synthetase beta subunit: sucC (FV140_05370).
Step 8: Succinate <=> Fumarate. Quinone + Succinate <=> Hydroquinone + Fumarate (R02164, EC 1.3.5.1). Catalysed by succinate dehydrogenase flavoprotein subunit: FV140_06250, FV140_09560; succinate dehydrogenase iron-sulfur subunit: FV140_06245; succinate dehydrogenase cytochrome b subunit: sdhC (FV140_06260); succinate dehydrogenase membrane anchor subunit: FV140_06255.
Step 9: Fumarate <=> (S)-Malate. (S)-Malate <=> Fumarate + H2O (R01082, EC 4.2.1.2). Catalysed by fumarate hydratase, class II: FV140_06505.
Step 10: (S)-Malate <=> Oxaloacetate. (S)-Malate + Quinone <=> Oxaloacetate + Hydroquinone (R00361, EC 1.1.5.4). Catalysed by malate dehydrogenase (quinone): FV140_13900.

## Valine/isoleucine biosynthesis, pyruvate => valine / 2-oxobutanoate => isoleucine (module M00019, complete in this genome)
Step 1: Pyruvate <=> (S)-2-Acetolactate. (S)-2-Acetolactate + CO2 <=> 2 Pyruvate (R00226, EC 2.2.1.6). Catalysed by acetolactate synthase I/II/III large subunit: FV140_03520, FV140_05500, FV140_10095; acetolactate synthase I/III small subunit: ilvN (FV140_13845).
Step 2: (S)-2-Acetolactate <=> 3-Hydroxy-3-methyl-2-oxobutanoic acid (R05071, EC 1.1.1.86). Catalysed by ketol-acid reductoisomerase: ilvC (FV140_13840).
Step 3: 3-Hydroxy-3-methyl-2-oxobutanoic acid => (R)-2,3-Dihydroxy-3-methylbutanoate. (R)-2,3-Dihydroxy-3-methylbutanoate + NADP+ <=> 3-Hydroxy-3-methyl-2-oxobutanoic acid + NADPH + H+ (R04440, EC 1.1.1.86). Catalysed by ketol-acid reductoisomerase: ilvC.
- Alternative to steps 2-3: (S)-2-Acetolactate => (R)-2,3-Dihydroxy-3-methylbutanoate. (R)-2,3-Dihydroxy-3-methylbutanoate + NADP+ <=> (S)-2-Acetolactate + NADPH + H+ (R04439, EC 1.1.1.86). Catalysed by ketol-acid reductoisomerase: ilvC.
Step 4: (R)-2,3-Dihydroxy-3-methylbutanoate <=> 3-Methyl-2-oxobutanoic acid. (R)-2,3-Dihydroxy-3-methylbutanoate <=> 3-Methyl-2-oxobutanoic acid + H2O (R04441, EC 4.2.1.9). Catalysed by dihydroxy-acid dehydratase: ilvD (FV140_02950), ilvD (FV140_13855).
Step 5: 3-Methyl-2-oxobutanoic acid <=> L-Valine. L-Valine + 2-Oxoglutarate <=> 3-Methyl-2-oxobutanoic acid + L-Glutamate (R01214, EC 2.6.1.42). Catalysed by branched-chain amino acid aminotransferase: FV140_13790.
Step 6: New starting compound: 2-Oxobutanoate <=> (S)-2-Aceto-2-hydroxybutanoate. Pyruvate + 2-Oxobutanoate <=> (S)-2-Aceto-2-hydroxybutanoate + CO2 (R08648, EC 2.2.1.6). Catalysed by acetolactate synthase I/II/III large subunit: FV140_03520, FV140_05500, FV140_10095; acetolactate synthase I/III small subunit: ilvN.
Step 7: (S)-2-Aceto-2-hydroxybutanoate <=> (R)-3-Hydroxy-3-methyl-2-oxopentanoate (R05069, EC 1.1.1.86). Catalysed by ketol-acid reductoisomerase: ilvC.
Step 8: (R)-3-Hydroxy-3-methyl-2-oxopentanoate => (R)-2,3-Dihydroxy-3-methylpentanoate. (R)-2,3-Dihydroxy-3-methylpentanoate + NADP+ <=> (R)-3-Hydroxy-3-methyl-2-oxopentanoate + NADPH + H+ (R05068, EC 1.1.1.86). Catalysed by ketol-acid reductoisomerase: ilvC.
Step 9: (R)-2,3-Dihydroxy-3-methylpentanoate <=> (S)-3-Methyl-2-oxopentanoic acid. (R)-2,3-Dihydroxy-3-methylpentanoate <=> (S)-3-Methyl-2-oxopentanoic acid + H2O (R05070, EC 4.2.1.9). Catalysed by dihydroxy-acid dehydratase: ilvD.
Step 10: (S)-3-Methyl-2-oxopentanoic acid <=> L-Isoleucine. L-Isoleucine + 2-Oxoglutarate <=> (S)-3-Methyl-2-oxopentanoic acid + L-Glutamate (R02199, EC 2.6.1.42). Catalysed by branched-chain amino acid aminotransferase: FV140_13790.

## De novo purine biosynthesis, PRPP + glutamine => IMP (module M00048, complete in this genome)
Step 1: 5-Phospho-alpha-D-ribose 1-diphosphate + L-Glutamine <=> 5-Phosphoribosylamine. 5-Phosphoribosylamine + Diphosphate + L-Glutamate <=> L-Glutamine + 5-Phospho-alpha-D-ribose 1-diphosphate + H2O (R01072, EC 2.4.2.14). Catalysed by amidophosphoribosyltransferase: FV140_18515.
Step 2: 5-Phosphoribosylamine <=> 5'-Phosphoribosylglycinamide. ATP + 5-Phosphoribosylamine + Glycine <=> ADP + Orthophosphate + 5'-Phosphoribosylglycinamide (R04144, EC 6.3.4.13). Catalysed by phosphoribosylamine---glycine ligase: purD (FV140_17935).
Step 3: 5'-Phosphoribosylglycinamide <=> 5'-Phosphoribosyl-N-formylglycinamide. 10-Formyltetrahydrofolate + 5'-Phosphoribosylglycinamide <=> Tetrahydrofolate + 5'-Phosphoribosyl-N-formylglycinamide (R04325, EC 2.1.2.2). Catalysed by phosphoribosylglycinamide formyltransferase 1: FV140_06040.
Step 4: 5'-Phosphoribosyl-N-formylglycinamide <=> 2-(Formamido)-N1-(5'-phosphoribosyl)acetamidine. ATP + 5'-Phosphoribosyl-N-formylglycinamide + L-Glutamine + H2O <=> ADP + Orthophosphate + 2-(Formamido)-N1-(5'-phosphoribosyl)acetamidine + L-Glutamate (R04463, EC 6.3.5.3). Catalysed by phosphoribosylformylglycinamidine synthase subunit PurS: purS (FV140_03080); phosphoribosylformylglycinamidine synthase subunit PurQ / glutaminase: purQ (FV140_03075); phosphoribosylformylglycinamidine synthase subunit PurL: purL (FV140_03070).
Step 5: 2-(Formamido)-N1-(5'-phosphoribosyl)acetamidine <=> Aminoimidazole ribotide. ATP + 2-(Formamido)-N1-(5'-phosphoribosyl)acetamidine <=> ADP + Orthophosphate + Aminoimidazole ribotide (R04208, EC 6.3.3.1). Catalysed by phosphoribosylformylglycinamidine cyclo-ligase: FV140_18520.
Step 6: Aminoimidazole ribotide <=> 5-Carboxyamino-1-(5-phospho-D-ribosyl)imidazole. ATP + Aminoimidazole ribotide + HCO3- <=> ADP + Orthophosphate + 5-Carboxyamino-1-(5-phospho-D-ribosyl)imidazole (R07404, EC 6.3.4.18). Catalysed by 5-(carboxyamino)imidazole ribonucleotide synthase: FV140_06545.
Step 7: 5-Carboxyamino-1-(5-phospho-D-ribosyl)imidazole <=> 1-(5-Phospho-D-ribosyl)-5-amino-4-imidazolecarboxylate (R07405, EC 5.4.99.18). Catalysed by 5-(carboxyamino)imidazole ribonucleotide mutase: purE (FV140_06540).
Step 8: 1-(5-Phospho-D-ribosyl)-5-amino-4-imidazolecarboxylate <=> 1-(5'-Phosphoribosyl)-5-amino-4-(N-succinocarboxamide)-imidazole. ATP + 1-(5-Phospho-D-ribosyl)-5-amino-4-imidazolecarboxylate + L-Aspartate <=> ADP + Orthophosphate + 1-(5'-Phosphoribosyl)-5-amino-4-(N-succinocarboxamide)-imidazole (R04591, EC 6.3.2.6). Catalysed by phosphoribosylaminoimidazole-succinocarboxamide synthase: FV140_17930.
Step 9: 1-(5'-Phosphoribosyl)-5-amino-4-(N-succinocarboxamide)-imidazole <=> 1-(5'-Phosphoribosyl)-5-amino-4-imidazolecarboxamide. 1-(5'-Phosphoribosyl)-5-amino-4-(N-succinocarboxamide)-imidazole <=> Fumarate + 1-(5'-Phosphoribosyl)-5-amino-4-imidazolecarboxamide (R04559, EC 4.3.2.2). Catalysed by adenylosuccinate lyase: purB (FV140_20275).
Step 10: 1-(5'-Phosphoribosyl)-5-amino-4-imidazolecarboxamide <=> 1-(5'-Phosphoribosyl)-5-formamido-4-imidazolecarboxamide. 10-Formyltetrahydrofolate + 1-(5'-Phosphoribosyl)-5-amino-4-imidazolecarboxamide <=> Tetrahydrofolate + 1-(5'-Phosphoribosyl)-5-formamido-4-imidazolecarboxamide (R04560, EC 2.1.2.3). Catalysed by phosphoribosylaminoimidazolecarboxamide formyltransferase / IMP cyclohydrolase: purH (FV140_06065).
Step 11: 1-(5'-Phosphoribosyl)-5-formamido-4-imidazolecarboxamide <=> IMP. IMP + H2O <=> 1-(5'-Phosphoribosyl)-5-formamido-4-imidazolecarboxamide (R01127, EC 3.5.4.10). Catalysed by phosphoribosylaminoimidazolecarboxamide formyltransferase / IMP cyclohydrolase: purH.

## Histidine biosynthesis, PRPP => histidine (module M00026, complete in this genome)
Step 1: 5-Phospho-alpha-D-ribose 1-diphosphate <=> 1-(5-Phospho-D-ribosyl)-ATP. 1-(5-Phospho-D-ribosyl)-ATP + Diphosphate <=> ATP + 5-Phospho-alpha-D-ribose 1-diphosphate (R01071, EC 2.4.2.17). Catalysed by ATP phosphoribosyltransferase: FV140_09005.
Step 2: 1-(5-Phospho-D-ribosyl)-ATP <=> Phosphoribosyl-AMP. 1-(5-Phospho-D-ribosyl)-ATP + H2O <=> Phosphoribosyl-AMP + Diphosphate (R04035, EC 3.6.1.31). Catalysed by phosphoribosyl-ATP pyrophosphohydrolase: FV140_09000.
Step 3: Phosphoribosyl-AMP <=> 5-(5-Phospho-D-ribosylaminoformimino)-1-(5-phosphoribosyl)-imidazole-4-carboxamide. Phosphoribosyl-AMP + H2O <=> 5-(5-Phospho-D-ribosylaminoformimino)-1-(5-phosphoribosyl)-imidazole-4-carboxamide (R04037, EC 3.5.4.19). Catalysed by phosphoribosyl-AMP cyclohydrolase: hisI (FV140_09020).
Step 4: 5-(5-Phospho-D-ribosylaminoformimino)-1-(5-phosphoribosyl)-imidazole-4-carboxamide <=> N-(5'-Phospho-D-1'-ribulosylformimino)-5-amino-1-(5''-phospho-D-ribosyl)-4-imidazolecarboxamide (R04640, EC 5.3.1.16). Catalysed by phosphoribosyl isomerase A: priA (FV140_07860).
Step 5: N-(5'-Phospho-D-1'-ribulosylformimino)-5-amino-1-(5''-phospho-D-ribosyl)-4-imidazolecarboxamide <=> D-erythro-1-(Imidazol-4-yl)glycerol 3-phosphate. N-(5'-Phospho-D-1'-ribulosylformimino)-5-amino-1-(5''-phospho-D-ribosyl)-4-imidazolecarboxamide + L-Glutamine <=> D-erythro-1-(Imidazol-4-yl)glycerol 3-phosphate + 1-(5'-Phosphoribosyl)-5-amino-4-imidazolecarboxamide + L-Glutamate (R04558, EC 4.3.2.10). Catalysed by imidazole glycerol-phosphate synthase subunit HisF: hisF (FV140_09010); imidazole glycerol-phosphate synthase subunit HisH: hisH (FV140_07855).
Step 6: D-erythro-1-(Imidazol-4-yl)glycerol 3-phosphate <=> 3-(Imidazol-4-yl)-2-oxopropyl phosphate. D-erythro-1-(Imidazol-4-yl)glycerol 3-phosphate <=> 3-(Imidazol-4-yl)-2-oxopropyl phosphate + H2O (R03457, EC 4.2.1.19). Catalysed by imidazoleglycerol-phosphate dehydratase: hisB (FV140_07850).
Step 7: 3-(Imidazol-4-yl)-2-oxopropyl phosphate <=> L-Histidinol phosphate. L-Histidinol phosphate + 2-Oxoglutarate <=> 3-(Imidazol-4-yl)-2-oxopropyl phosphate + L-Glutamate (R03243, EC 2.6.1.9). Catalysed by histidinol-phosphate aminotransferase: FV140_07845, FV140_20255.
Step 8: L-Histidinol phosphate <=> L-Histidinol. L-Histidinol phosphate + H2O <=> L-Histidinol + Orthophosphate (R03013, EC 3.1.3.15). Catalysed by histidinol-phosphatase: hisN (FV140_14465).
Step 9: L-Histidinol <=> L-Histidinal. L-Histidinol + NAD+ <=> L-Histidinal + NADH + H+ (R03012, EC 1.1.1.23). Catalysed by histidinol dehydrogenase: hisD (FV140_08525).
Step 10: L-Histidinal <=> L-Histidine. L-Histidinal + H2O + NAD+ <=> L-Histidine + NADH + H+ (R01163, EC 1.1.1.23). Catalysed by histidinol dehydrogenase: hisD.

## Gluconeogenesis, oxaloacetate => fructose-6P (module M00003, complete in this genome)
Step 1: Oxaloacetate <=> Phosphoenolpyruvate. GTP + Oxaloacetate <=> GDP + Phosphoenolpyruvate + CO2 (R00431, EC 4.1.1.32). Catalysed by phosphoenolpyruvate carboxykinase (GTP): FV140_03880. Alternatively: ITP + Oxaloacetate <=> IDP + Phosphoenolpyruvate + CO2 (R00726, EC 4.1.1.32). Catalysed by phosphoenolpyruvate carboxykinase (GTP): FV140_03880.
Step 2: Phosphoenolpyruvate <=> 2-Phospho-D-glycerate. Reaction R00658 (FV140_06340, FV140_12755), as in step 9 of module M00001.
Step 3: 2-Phospho-D-glycerate <=> 3-Phospho-D-glycerate. Reaction R01518 (FV140_04550, FV140_12760, FV140_21265), as in step 8 of module M00001.
Step 4: 3-Phospho-D-glycerate <=> 3-Phospho-D-glyceroyl phosphate. Reaction R01512 (FV140_10585), as in step 7 of module M00001.
Step 5: 3-Phospho-D-glyceroyl phosphate <=> D-Glyceraldehyde 3-phosphate. Reaction R01061 (gap, FV140_12155, FV140_12360), as in step 6 of module M00001. Alternatively: Reaction R01063 (FV140_12360), as in step 6 of module M00001.
Step 6: D-Glyceraldehyde 3-phosphate <=> Glycerone phosphate. Reaction R01015 (FV140_10590), as in step 5 of module M00001.
Step 7: Glycerone phosphate + D-Glyceraldehyde 3-phosphate <=> D-Fructose 1,6-bisphosphate. Reaction R01068 (fbaA, FV140_07210), as in step 4 of module M00001.
Step 8: D-Fructose 1,6-bisphosphate <=> D-Fructose 6-phosphate. D-Fructose 1,6-bisphosphate + H2O <=> D-Fructose 6-phosphate + Orthophosphate (R00762, EC 3.1.3.11). Catalysed by fructose-1,6-bisphosphatase II: glpX (FV140_06520).

## Lysine biosynthesis, succinyl-DAP pathway, aspartate => lysine (module M00016, complete in this genome)
Step 1: L-Aspartate <=> 4-Phospho-L-aspartate. ATP + L-Aspartate <=> ADP + 4-Phospho-L-aspartate (R00480, EC 2.7.2.4). Catalysed by aspartate kinase: FV140_03170.
Step 2: 4-Phospho-L-aspartate <=> L-Aspartate 4-semialdehyde. L-Aspartate 4-semialdehyde + Orthophosphate + NADP+ <=> 4-Phospho-L-aspartate + NADPH + H+ (R02291, EC 1.2.1.11). Catalysed by aspartate-semialdehyde dehydrogenase: asd (FV140_16310).
Step 3: L-Aspartate 4-semialdehyde <=> (2S,4S)-4-Hydroxy-2,3,4,5-tetrahydrodipicolinate. L-Aspartate 4-semialdehyde + Pyruvate <=> (2S,4S)-4-Hydroxy-2,3,4,5-tetrahydrodipicolinate + H2O (R10147, EC 4.3.3.7). Catalysed by 4-hydroxy-tetrahydrodipicolinate synthase: FV140_03845, FV140_05580, dapA (FV140_07755), FV140_20585.
Step 4: (2S,4S)-4-Hydroxy-2,3,4,5-tetrahydrodipicolinate <=> 2,3,4,5-Tetrahydrodipicolinate. 2,3,4,5-Tetrahydrodipicolinate + NAD+ + H2O <=> (2S,4S)-4-Hydroxy-2,3,4,5-tetrahydrodipicolinate + NADH + H+ (R04198, EC 1.17.1.8). Catalysed by 4-hydroxy-tetrahydrodipicolinate reductase: FV140_07735. Alternatively: 2,3,4,5-Tetrahydrodipicolinate + NADP+ + H2O <=> (2S,4S)-4-Hydroxy-2,3,4,5-tetrahydrodipicolinate + NADPH + H+ (R04199, EC 1.17.1.8). Catalysed by 4-hydroxy-tetrahydrodipicolinate reductase: FV140_07735.
Step 5: 2,3,4,5-Tetrahydrodipicolinate <=> N-Succinyl-2-L-amino-6-oxoheptanedioate. Succinyl-CoA + 2,3,4,5-Tetrahydrodipicolinate + H2O <=> CoA + N-Succinyl-2-L-amino-6-oxoheptanedioate (R04365, EC 2.3.1.117). Catalysed by 2,3,4,5-tetrahydropyridine-2,6-dicarboxylate N-succinyltransferase: dapD (FV140_15280).
Step 6: N-Succinyl-2-L-amino-6-oxoheptanedioate <=> N-Succinyl-LL-2,6-diaminoheptanedioate. N-Succinyl-LL-2,6-diaminoheptanedioate + 2-Oxoglutarate <=> N-Succinyl-2-L-amino-6-oxoheptanedioate + L-Glutamate (R04475, EC 2.6.1.17). Catalysed by acetylornithine/N-succinyldiaminopimelate aminotransferase: FV140_07965; N-succinyldiaminopimelate aminotransferase: FV140_13675.
Step 7: N-Succinyl-LL-2,6-diaminoheptanedioate <=> LL-2,6-Diaminoheptanedioate. N-Succinyl-LL-2,6-diaminoheptanedioate + H2O <=> Succinate + LL-2,6-Diaminoheptanedioate (R02734, EC 3.5.1.18). Catalysed by succinyl-diaminopimelate desuccinylase: FV140_15275.
Step 8: LL-2,6-Diaminoheptanedioate <=> meso-2,6-Diaminoheptanedioate (R02735, EC 5.1.1.7). Catalysed by diaminopimelate epimerase: FV140_07815.
Step 9: meso-2,6-Diaminoheptanedioate <=> L-Lysine. meso-2,6-Diaminoheptanedioate <=> L-Lysine + CO2 (R00451, EC 4.1.1.20). Catalysed by diaminopimelate decarboxylase: lysA (FV140_14310).

## Deoxyribonucleotide biosynthesis, ADP/GDP/CDP/UDP => dATP/dGTP/dCTP/dUTP (module M00053, complete in this genome)
Step 1: ADP <=> dADP. dADP + Thioredoxin disulfide + H2O <=> Thioredoxin + ADP (R02017, EC 1.17.4.1). Catalysed by ribonucleoside-diphosphate reductase alpha chain: nrdE (FV140_11790); ribonucleoside-diphosphate reductase beta chain: nrdF (FV140_11780).
Step 2: dADP <=> dATP. ATP + dADP <=> ADP + dATP (R01137, EC 2.7.4.6). Catalysed by nucleoside-diphosphate kinase: FV140_11935.
Step 3: New starting compound: GDP <=> dGDP. dGDP + Thioredoxin disulfide + H2O <=> GDP + Thioredoxin (R02019, EC 1.17.4.1). Catalysed by ribonucleoside-diphosphate reductase alpha chain: nrdE; ribonucleoside-diphosphate reductase beta chain: nrdF.
Step 4: dGDP <=> dGTP. ATP + dGDP <=> ADP + dGTP (R01857, EC 2.7.4.6). Catalysed by nucleoside-diphosphate kinase: FV140_11935.
Step 5: New starting compound: CDP <=> dCDP. dCDP + Thioredoxin disulfide + H2O <=> Thioredoxin + CDP (R02024, EC 1.17.4.1). Catalysed by ribonucleoside-diphosphate reductase alpha chain: nrdE; ribonucleoside-diphosphate reductase beta chain: nrdF.
Step 6: dCDP <=> dCTP. ATP + dCDP <=> ADP + dCTP (R02326, EC 2.7.4.6). Catalysed by nucleoside-diphosphate kinase: FV140_11935.
Step 7: New starting compound: UDP <=> dUDP. dUDP + Thioredoxin disulfide + H2O <=> Thioredoxin + UDP (R02018, EC 1.17.4.1). Catalysed by ribonucleoside-diphosphate reductase alpha chain: nrdE; ribonucleoside-diphosphate reductase beta chain: nrdF.
Step 8: dUDP <=> dUTP. ATP + dUDP <=> ADP + dUTP (R02331, EC 2.7.4.6). Catalysed by nucleoside-diphosphate kinase: FV140_11935.

## Siroheme biosynthesis, glutamyl-tRNA => siroheme (module M00846, complete in this genome)
Step 1: L-Glutamyl-tRNA(Glu) <=> (S)-4-Amino-5-oxopentanoate. L-Glutamyl-tRNA(Glu) + NADPH + H+ <=> (S)-4-Amino-5-oxopentanoate + tRNA(Glu) + NADP+ (R04109, EC 1.2.1.70). Catalysed by glutamyl-tRNA reductase: FV140_15115.
Step 2: (S)-4-Amino-5-oxopentanoate <=> 5-Aminolevulinate. 5-Aminolevulinate <=> (S)-4-Amino-5-oxopentanoate (R02272, EC 5.4.3.8). Catalysed by glutamate-1-semialdehyde 2,1-aminomutase: FV140_09890, hemL (FV140_15070).
Step 3: 5-Aminolevulinate <=> Porphobilinogen. 2 5-Aminolevulinate <=> Porphobilinogen + 2 H2O (R00036, EC 4.2.1.24). Catalysed by porphobilinogen synthase: hemB (FV140_15080).
Step 4: Porphobilinogen <=> Hydroxymethylbilane. 4 Porphobilinogen + H2O <=> Hydroxymethylbilane + 4 Ammonia (R00084, EC 2.5.1.61). Catalysed by hydroxymethylbilane synthase: hemC (FV140_15090).
Step 5: Hydroxymethylbilane <=> Uroporphyrinogen III. Hydroxymethylbilane <=> Uroporphyrinogen III + H2O (R03165, EC 4.2.1.75). Catalysed by uroporphyrinogen-III synthase: FV140_06870, FV140_15085.
Step 6: Uroporphyrinogen III <=> Precorrin 2. 2 S-Adenosyl-L-methionine + Uroporphyrinogen III <=> 2 S-Adenosyl-L-homocysteine + Precorrin 2 (R03194, EC 2.1.1.107). Catalysed by uroporphyrin-III C-methyltransferase / precorrin-2 dehydrogenase / sirohydrochlorin ferrochelatase: cobA (FV140_16665); uroporphyrin-III C-methyltransferase: cobA (FV140_06875).
Step 7: Precorrin 2 <=> Sirohydrochlorin. Precorrin 2 + NAD+ <=> Sirohydrochlorin + NADH + H+ (R03947, EC 1.3.1.76). Catalysed by uroporphyrin-III C-methyltransferase / precorrin-2 dehydrogenase / sirohydrochlorin ferrochelatase: cobA.
Step 8: Sirohydrochlorin <=> Siroheme. Siroheme + 2 H+ <=> Fe2+ + Sirohydrochlorin (R02864, EC 4.99.1.4). Catalysed by uroporphyrin-III C-methyltransferase / precorrin-2 dehydrogenase / sirohydrochlorin ferrochelatase: cobA.

## Methylcitrate cycle (module M00982, complete in this genome)
Step 1: Oxaloacetate + Propanoyl-CoA <=> 2-Methylcitrate. 2-Methylcitrate + CoA <=> Propanoyl-CoA + Oxaloacetate + H2O (R00931, EC 2.3.3.5). Catalysed by 2-methylcitrate synthase: FV140_08085.
Step 2: 2-Methylcitrate <=> 2-Methyl-trans-aconitate. Reaction R11263. No gene is listed for this step.
Step 3: 2-Methyl-trans-aconitate <=> (Z)-But-2-ene-1,2,3-tricarboxylate (R11264, EC 5.3.3.-). Catalysed by 2-methylaconitate isomerase: FV140_02120.
- Alternative to steps 2-3: 2-Methylcitrate <=> (Z)-But-2-ene-1,2,3-tricarboxylate. 2-Methylcitrate <=> (Z)-But-2-ene-1,2,3-tricarboxylate + H2O (R04424, EC 4.2.1.79). Catalysed by 2-methylcitrate dehydratase: FV140_08095.
Step 4: (Z)-But-2-ene-1,2,3-tricarboxylate <=> (2S,3R)-3-Hydroxybutane-1,2,3-tricarboxylate. (2S,3R)-3-Hydroxybutane-1,2,3-tricarboxylate <=> (Z)-But-2-ene-1,2,3-tricarboxylate + H2O (R04425, EC 4.2.1.99). Catalysed by aconitate hydratase A / 2-methylisocitrate dehydratase: acnA.
Step 5: (2S,3R)-3-Hydroxybutane-1,2,3-tricarboxylate <=> Succinate. (2S,3R)-3-Hydroxybutane-1,2,3-tricarboxylate <=> Pyruvate + Succinate (R00409, EC 4.1.3.30). Catalysed by isocitrate/methylisocitrate lyase: aceA (FV140_03410); methylisocitrate lyase: prpB (FV140_08090).
Step 6: Succinate <=> Fumarate. Reaction R02164 (FV140_06250, FV140_09560, FV140_06245, sdhC, FV140_06255), as in step 8 of module M00009.
Step 7: Fumarate <=> (S)-Malate. Reaction R01082 (FV140_06505), as in step 9 of module M00009.
Step 8: (S)-Malate <=> Oxaloacetate. Reaction R00361 (FV140_13900), as in step 10 of module M00009.

## Shikimate pathway, phosphoenolpyruvate + erythrose-4P => chorismate (module M00022, complete in this genome)
Step 1: Phosphoenolpyruvate + D-Erythrose 4-phosphate <=> 2-Dehydro-3-deoxy-D-arabino-heptonate 7-phosphate. Phosphoenolpyruvate + D-Erythrose 4-phosphate + H2O <=> 2-Dehydro-3-deoxy-D-arabino-heptonate 7-phosphate + Orthophosphate (R01826, EC 2.5.1.54). Catalysed by 3-deoxy-7-phosphoheptulonate synthase: FV140_08350, FV140_17345.
Step 2: 2-Dehydro-3-deoxy-D-arabino-heptonate 7-phosphate <=> 3-Dehydroquinate. 2-Dehydro-3-deoxy-D-arabino-heptonate 7-phosphate <=> 3-Dehydroquinate + Orthophosphate (R03083, EC 4.2.3.4). Catalysed by 3-dehydroquinate synthase: FV140_11510.
Step 3: 3-Dehydroquinate <=> 3-Dehydroshikimate. 3-Dehydroquinate <=> 3-Dehydroshikimate + H2O (R03084, EC 4.2.1.10). Catalysed by 3-dehydroquinate dehydratase II: aroQ (FV140_17695).
Step 4: 3-Dehydroshikimate <=> Shikimate. Shikimate + NADP+ <=> 3-Dehydroshikimate + NADPH + H+ (R02413, EC 1.1.1.25). Catalysed by shikimate dehydrogenase: FV140_15730.
Step 5: Shikimate <=> Shikimate 3-phosphate. ATP + Shikimate <=> ADP + Shikimate 3-phosphate (R02412, EC 2.7.1.71). Catalysed by shikimate kinase: FV140_11515.
Step 6: Shikimate 3-phosphate <=> 5-O-(1-Carboxyvinyl)-3-phosphoshikimate. Phosphoenolpyruvate + Shikimate 3-phosphate <=> Orthophosphate + 5-O-(1-Carboxyvinyl)-3-phosphoshikimate (R03460, EC 2.5.1.19). Catalysed by 3-phosphoshikimate 1-carboxyvinyltransferase: aroA (FV140_14455).
Step 7: 5-O-(1-Carboxyvinyl)-3-phosphoshikimate <=> Chorismate. 5-O-(1-Carboxyvinyl)-3-phosphoshikimate <=> Chorismate + Orthophosphate (R01714, EC 4.2.3.5). Catalysed by chorismate synthase: aroC (FV140_11520).

## NAD biosynthesis, aspartate => quinolinate => NAD (module M00115, complete in this genome)
Step 1: L-Aspartate <=> Iminoaspartate. L-Aspartate + Oxygen <=> Iminoaspartate + Hydrogen peroxide (R00481, EC 1.4.3.16). Catalysed by L-aspartate oxidase: nadB (FV140_13955). Alternatively: L-Aspartate + NAD+ <=> Iminoaspartate + NADH + H+ (R07410, EC 1.4.1.21). Catalysed by aspartate dehydrogenase: FV140_10125. Alternatively: L-Aspartate + NADP+ <=> Iminoaspartate + NADPH + H+ (R07407, EC 1.4.1.21). Catalysed by aspartate dehydrogenase: FV140_10125.
Step 2: Iminoaspartate <=> Quinolinate. Quinolinate + 2 H2O + Orthophosphate <=> Iminoaspartate + Glycerone phosphate (R04292, EC 2.5.1.72). Catalysed by quinolinate synthase: nadA (FV140_13960).
Step 3: Quinolinate <=> Nicotinate D-ribonucleotide. Nicotinate D-ribonucleotide + Diphosphate + CO2 <=> Quinolinate + 5-Phospho-alpha-D-ribose 1-diphosphate (R03348, EC 2.4.2.19). Catalysed by nicotinate-nucleotide pyrophosphorylase (carboxylating): FV140_13950.
Step 4: Nicotinate D-ribonucleotide <=> Deamino-NAD+. ATP + Nicotinate D-ribonucleotide <=> Diphosphate + Deamino-NAD+ (R03005, EC 2.7.7.18). Catalysed by nicotinate-nucleotide adenylyltransferase: FV140_11885.
Step 5: Deamino-NAD+ <=> NAD+. ATP + Deamino-NAD+ + Ammonia <=> AMP + Diphosphate + NAD+ (R00189, EC 6.3.1.5). Catalysed by NAD+ synthase: nadE (FV140_02730).

## UDP-MurNAc biosynthesis, Fru-6P => UDP-MurNAc (module M00995, complete in this genome)
Step 1: D-Fructose 6-phosphate <=> D-Glucosamine 6-phosphate. L-Glutamine + D-Fructose 6-phosphate <=> L-Glutamate + D-Glucosamine 6-phosphate (R00768, EC 2.6.1.16). Catalysed by glutamine---fructose-6-phosphate transaminase (isomerizing): glmS (FV140_15835).
